Amino sugar and nucleotide sugar metabolism - Burkholderia pseudomallei 668
KEGG pathway bpd00520
Organism: Burkholderia pseudomallei 668 (Prokaryotes > Bacteria > Betaproteobacteria > Burkholderia)
Derived from the reference map by orthology, which does not show that the pathway is active here.
Class: Metabolism > Glycan biosynthesis and metabolism

## UDP-MurNAc biosynthesis, Fru-6P => UDP-MurNAc (module M00995, complete in this genome)
1) D-Fructose 6-phosphate => D-Glucosamine 6-phosphate. L-Glutamine + D-Fructose 6-phosphate <=> L-Glutamate + D-Glucosamine 6-phosphate (R00768, EC 2.6.1.16). Catalysed by glutamine---fructose-6-phosphate transaminase (isomerizing): glmS (BURPS668_0323), glmS (BURPS668_1427), glmS (BURPS668_A2892), BURPS668_0536.
2) D-Glucosamine 6-phosphate <=> alpha-D-Glucosamine 1-phosphate. alpha-D-Glucosamine 1-phosphate <=> D-Glucosamine 6-phosphate (R02060, EC 5.4.2.10). Catalysed by phosphoglucosamine mutase: glmM (BURPS668_1484).
3) alpha-D-Glucosamine 1-phosphate => N-Acetyl-alpha-D-glucosamine 1-phosphate. Acetyl-CoA + alpha-D-Glucosamine 1-phosphate <=> CoA + N-Acetyl-alpha-D-glucosamine 1-phosphate (R05332, EC 2.3.1.157). Catalysed by bifunctional UDP-N-acetylglucosamine pyrophosphorylase / glucosamine-1-phosphate N-acetyltransferase: glmU (BURPS668_0324).
4) N-Acetyl-alpha-D-glucosamine 1-phosphate => UDP-N-acetyl-alpha-D-glucosamine. UTP + N-Acetyl-alpha-D-glucosamine 1-phosphate <=> Diphosphate + UDP-N-acetyl-alpha-D-glucosamine (R00416, EC 2.7.7.23). Catalysed by bifunctional UDP-N-acetylglucosamine pyrophosphorylase / glucosamine-1-phosphate N-acetyltransferase: glmU.
5) UDP-N-acetyl-alpha-D-glucosamine => UDP-N-acetyl-3-(1-carboxyvinyl)-D-glucosamine. Phosphoenolpyruvate + UDP-N-acetyl-alpha-D-glucosamine <=> UDP-N-acetyl-3-(1-carboxyvinyl)-D-glucosamine + Orthophosphate (R00660, EC 2.5.1.7). Catalysed by UDP-N-acetylglucosamine 1-carboxyvinyltransferase: murA (BURPS668_3668), BURPS668_A1443.
6) UDP-N-acetyl-3-(1-carboxyvinyl)-D-glucosamine => UDP-N-acetylmuramate. UDP-N-acetylmuramate + NAD+ <=> UDP-N-acetyl-3-(1-carboxyvinyl)-D-glucosamine + NADH + H+ (R03191, EC 1.3.1.98). Catalysed by UDP-N-acetylmuramate dehydrogenase: murB (BURPS668_0916). Alternatively: UDP-N-acetylmuramate + NADP+ <=> UDP-N-acetyl-3-(1-carboxyvinyl)-D-glucosamine + NADPH + H+ (R03192, EC 1.3.1.98). Catalysed by UDP-N-acetylmuramate dehydrogenase: murB.

## UDP-MurNAc biosynthesis, anhMurNAc => UDP-MurNAc (module M00996, complete in this genome)
1) 1,6-Anhydro-N-acetyl-beta-muramate => N-Acetylmuramic acid 6-phosphate. ATP + 1,6-Anhydro-N-acetyl-beta-muramate + H2O <=> ADP + N-Acetylmuramic acid 6-phosphate (R12755, EC 2.7.1.170). Catalysed by anhydro-N-acetylmuramic acid kinase: anmK (BURPS668_3372).
2) N-Acetylmuramic acid 6-phosphate => N-Acetylmuramate. N-Acetylmuramic acid 6-phosphate + H2O <=> N-Acetylmuramate + Orthophosphate (R11785, EC 3.1.3.105). Catalysed by N-acetyl-D-muramate 6-phosphate phosphatase: gph (BURPS668_2893).
3) N-Acetylmuramate => N-Acetylmuramic acid alpha-1-phosphate. N-Acetylmuramate + ATP <=> N-Acetylmuramic acid alpha-1-phosphate + ADP (R11024, EC 2.7.1.221). Catalysed by N-acetylmuramate 1-kinase: BURPS668_0691.
4) N-Acetylmuramic acid alpha-1-phosphate => UDP-N-acetylmuramate. N-Acetylmuramic acid alpha-1-phosphate + UTP <=> UDP-N-acetylmuramate + Diphosphate (R11025, EC 2.7.7.99). Catalysed by N-acetyl-alpha-D-muramate 1-phosphate uridylyltransferase: BURPS668_0690.

## UDP-Glc biosynthesis, Glc => UDP-Glc (module M00549, complete in this genome)
1) alpha-D-Glucose => alpha-D-Glucose 6-phosphate. ATP + alpha-D-Glucose <=> ADP + alpha-D-Glucose 6-phosphate (R01786, EC 2.7.1.2). Catalysed by glucokinase: glk (BURPS668_3001).
2) alpha-D-Glucose 6-phosphate <=> D-Glucose 1-phosphate. D-Glucose 1-phosphate <=> alpha-D-Glucose 6-phosphate (R00959, EC 5.4.2.2). Catalysed by phosphomannomutase / phosphoglucomutase: BURPS668_3083.
3) D-Glucose 1-phosphate <=> UDP-glucose. UTP + D-Glucose 1-phosphate <=> Diphosphate + UDP-glucose (R00289, EC 2.7.7.9). Catalysed by UTP--glucose-1-phosphate uridylyltransferase: galU (BURPS668_A2422), galU (BURPS668_3209), galU (BURPS668_1668).

## GDP-D-Rha4N biosynthesis, Fru-6P => GDP-D-Rha4N (module M01006, complete in this genome)
1) D-Fructose 6-phosphate <=> D-Mannose 6-phosphate. D-Mannose 6-phosphate <=> D-Fructose 6-phosphate (R00772, EC 5.3.1.8). Catalysed by mannose-1-phosphate guanylyltransferase / mannose-6-phosphate isomerase: BURPS668_A2625, BURPS668_3258, BURPS668_0629.
2) D-Mannose 6-phosphate <=> D-Mannose 1-phosphate (R01818, EC 5.4.2.8). Catalysed by phosphomannomutase / phosphoglucomutase: BURPS668_3083.
3) D-Mannose 1-phosphate <=> GDP-mannose. GTP + D-Mannose 1-phosphate <=> Diphosphate + GDP-mannose (R00885, EC 2.7.7.13). Catalysed by mannose-1-phosphate guanylyltransferase / mannose-6-phosphate isomerase: BURPS668_A2625, BURPS668_3258, BURPS668_0629.
4) GDP-mannose => GDP-4-dehydro-6-deoxy-D-mannose. GDP-mannose <=> GDP-4-dehydro-6-deoxy-D-mannose + H2O (R00888, EC 4.2.1.47). Catalysed by GDPmannose 4,6-dehydratase: gmd (BURPS668_A2434).
5) GDP-4-dehydro-6-deoxy-D-mannose => GDP-4-amino-4,6-dideoxy-alpha-D-mannose. GDP-4-amino-4,6-dideoxy-alpha-D-mannose + 2-Oxoglutarate <=> GDP-4-dehydro-6-deoxy-D-mannose + L-Glutamate (R10460, EC 2.6.1.102). Catalysed by perosamine synthetase: BURPS668_A0666.

## UDP-Xyl/L-Ara biosynthesis, UDP-Glc => UDP-Xyl => UDP-L-Ala (module M00997, partly present)
1) UDP-glucose => UDP-glucuronate. UDP-glucose + H2O + 2 NAD+ <=> UDP-glucuronate + 2 NADH + 2 H+ (R00286, EC 1.1.1.22). Catalysed by UDPglucose 6-dehydrogenase: udg (BURPS668_A2622), rkpK (BURPS668_2878).
2) UDP-glucuronate => UDP-D-xylose. UDP-glucuronate <=> UDP-D-xylose + CO2 (R01384, EC 4.1.1.35). Catalysed by UDP-glucuronate decarboxylase: BURPS668_A3158.
3) UDP-D-xylose <=> UDP-L-arabinose. Reaction R01473. No gene is listed for this step.

## Further reactions
UDP-glucose <=> UDP-alpha-D-galactose (R00291, EC 5.1.3.2). Catalysed by UDP-glucose 4-epimerase: galE (BURPS668_3087).
UDP-N-acetyl-alpha-D-glucosamine <=> UDP-N-acetyl-D-mannosamine (R00420, EC 5.1.3.14). Catalysed by UDP-N-acetylglucosamine 2-epimerase (non-hydrolysing): BURPS668_A2901.
Chitin => N-Acetyl-D-glucosamine. Chitin + H2O <=> N-Acetyl-D-glucosamine + Chitin (R01206, EC 3.2.1.14). Catalysed by chitinase: BURPS668_1946.
N-Acetyl-D-glucosamine 6-phosphate => D-Glucosamine 6-phosphate. N-Acetyl-D-glucosamine 6-phosphate + H2O <=> D-Glucosamine 6-phosphate + Acetate (R02059, EC 3.5.1.25). Catalysed by N-acetylglucosamine-6-phosphate deacetylase: nagA (BURPS668_0535).
N-Acetyl-D-glucosamine => N-Acetyl-D-glucosamine 6-phosphate. Protein N(pi)-phospho-L-histidine + N-Acetyl-D-glucosamine <=> Protein histidine + N-Acetyl-D-glucosamine 6-phosphate (R05199, EC 2.7.1.193). Catalysed by N-acetylglucosamine PTS system EIICBA or EIICB component: nagE (BURPS668_0538).
N-Acetyl-D-glucosamine => N-Acetyl-alpha-D-glucosamine 1-phosphate. N-Acetyl-D-glucosamine + ATP <=> N-Acetyl-alpha-D-glucosamine 1-phosphate + ADP (R08968, EC 2.7.1.162, 2.7.1.-). Catalysed by N-acetylmuramate 1-kinase: BURPS668_0691.
D-Glucosamine => D-Glucosamine 6-phosphate. ATP + D-Glucosamine <=> ADP + D-Glucosamine 6-phosphate (R01961, EC 2.7.1.8). Catalysed by glucosamine kinase: BURPS668_3866.
Chitin => Chitobiose. Chitin + H2O <=> Chitobiose + Chitin (R02334, EC 3.2.1.14). Catalysed by chitinase: BURPS668_1946.
Chitobiose => N-Acetyl-D-glucosamine. Chitobiose + H2O <=> 2 N-Acetyl-D-glucosamine (R00022, EC 3.2.1.52). Catalysed by beta-N-acetylhexosaminidase: BURPS668_2774, BURPS668_1630; hexosaminidase: BURPS668_0540.
alpha-D-Glucose 6-phosphate <=> beta-D-Fructose 6-phosphate (R02740, EC 5.3.1.9). Catalysed by glucose-6-phosphate isomerase: pgi (BURPS668_2308).
alpha-D-Glucose 6-phosphate <=> D-Fructose 6-phosphate (R13199, EC 5.3.1.9). Catalysed by glucose-6-phosphate isomerase: pgi.
D-Glucose 1-phosphate <=> CDP-glucose. CTP + D-Glucose 1-phosphate <=> Diphosphate + CDP-glucose (R00956, EC 2.7.7.33). Catalysed by glucose-1-phosphate cytidylyltransferase: rfbF (BURPS668_A0662).
D-Mannose => D-Mannose 6-phosphate. Protein N(pi)-phospho-L-histidine + D-Mannose <=> Protein histidine + D-Mannose 6-phosphate (R02630, EC 2.7.1.191). Catalysed by mannose PTS system EIIA component: BURPS668_0472.
D-Fructose => D-Fructose 6-phosphate. ATP + D-Fructose <=> ADP + D-Fructose 6-phosphate (R00760, EC 2.7.1.4). Catalysed by fructokinase: BURPS668_0869, BURPS668_0334.

## Other genes on the map
arnC (BURPS668_2238): undecaprenyl-phosphate 4-deoxy-4-formamido-L-arabinose transferase [K10012; EC 2.4.2.53]
BURPS668_2241: polysaccharide deacetylase family protein [K13014; EC 3.5.1.-]
BURPS668_3244: GDP-4-dehydro-6-deoxy-D-mannose reductase [K15856; EC 1.1.1.281]
BURPS668_A2436: NAD-dependent epimerase/dehydratase family protein [K22252; EC 1.1.1.135]
rfbG (BURPS668_A0663): CDP-glucose 4,6-dehydratase [K01709; EC 4.2.1.45]
rfbH (BURPS668_A0664): lipopolysaccharide biosynthesis protein rfbH [K12452; EC 1.17.1.1]
BURPS668_0990: putative CDP-6-deoxy-delta-3,4-glucoseen reductase [K00523; EC 1.17.1.1]

## Modules complete in this genome
UDP-Glc biosynthesis, Glc => UDP-Glc (M00549)
UDP-GlcNAc biosynthesis, prokaryotes, Fru-6P => UDP-GlcNAc (M00909)
UDP-MurNAc biosynthesis, Fru-6P => UDP-MurNAc (M00995)
GDP-D-Rha4N biosynthesis, Fru-6P => GDP-D-Rha4N (M01006)
UDP-MurNAc biosynthesis, anhMurNAc => UDP-MurNAc (M00996)
GDP-Man biosynthesis, Fru-6P => GDP-Man (M01000)
